Biosynthesis of secondary metabolites - Candidatus Kinetoplastidibacterium desouzai (part 1 of 2)
KEGG pathway kde01110
Organism: Candidatus Kinetoplastidibacterium desouzai (Prokaryotes > Bacteria > Betaproteobacteria > Kinetoplastidibacterium)
The steps and any description are KEGG's general ones. This genome's genes are matched to them by orthology.
Class: Pathway map

Histidine biosynthesis, PRPP => histidine (module M00026, complete in this genome):
Step 1: 5-Phospho-alpha-D-ribose 1-diphosphate <=> 1-(5-Phospho-D-ribosyl)-ATP. 1-(5-Phospho-D-ribosyl)-ATP + Diphosphate <=> ATP + 5-Phospho-alpha-D-ribose 1-diphosphate (R01071, EC 2.4.2.17). Catalysed by ATP phosphoribosyltransferase: CDSE_0231; ATP phosphoribosyltransferase regulatory subunit: CDSE_0645.
Step 2: 1-(5-Phospho-D-ribosyl)-ATP <=> Phosphoribosyl-AMP. 1-(5-Phospho-D-ribosyl)-ATP + H2O <=> Phosphoribosyl-AMP + Diphosphate (R04035, EC 3.6.1.31). Catalysed by phosphoribosyl-ATP pyrophosphohydrolase: CDSE_0223.
Step 3: Phosphoribosyl-AMP <=> 5-(5-Phospho-D-ribosylaminoformimino)-1-(5-phosphoribosyl)-imidazole-4-carboxamide. Phosphoribosyl-AMP + H2O <=> 5-(5-Phospho-D-ribosylaminoformimino)-1-(5-phosphoribosyl)-imidazole-4-carboxamide (R04037, EC 3.5.4.19). Catalysed by phosphoribosyl-AMP cyclohydrolase: CDSE_0224.
Step 4: 5-(5-Phospho-D-ribosylaminoformimino)-1-(5-phosphoribosyl)-imidazole-4-carboxamide <=> N-(5'-Phospho-D-1'-ribulosylformimino)-5-amino-1-(5''-phospho-D-ribosyl)-4-imidazolecarboxamide (R04640, EC 5.3.1.16). Catalysed by phosphoribosylformimino-5-aminoimidazole carboxamide ribotide isomerase: CDSE_0226.
Step 5: N-(5'-Phospho-D-1'-ribulosylformimino)-5-amino-1-(5''-phospho-D-ribosyl)-4-imidazolecarboxamide <=> D-erythro-1-(Imidazol-4-yl)glycerol 3-phosphate. N-(5'-Phospho-D-1'-ribulosylformimino)-5-amino-1-(5''-phospho-D-ribosyl)-4-imidazolecarboxamide + L-Glutamine <=> D-erythro-1-(Imidazol-4-yl)glycerol 3-phosphate + 1-(5'-Phosphoribosyl)-5-amino-4-imidazolecarboxamide + L-Glutamate (R04558, EC 4.3.2.10). Catalysed by imidazole glycerol-phosphate synthase subunit HisF: CDSE_0225; imidazole glycerol-phosphate synthase subunit HisH: CDSE_0227.
Step 6: D-erythro-1-(Imidazol-4-yl)glycerol 3-phosphate <=> 3-(Imidazol-4-yl)-2-oxopropyl phosphate. D-erythro-1-(Imidazol-4-yl)glycerol 3-phosphate <=> 3-(Imidazol-4-yl)-2-oxopropyl phosphate + H2O (R03457, EC 4.2.1.19). Catalysed by imidazoleglycerol-phosphate dehydratase: CDSE_0228.
Step 7: 3-(Imidazol-4-yl)-2-oxopropyl phosphate <=> L-Histidinol phosphate. L-Histidinol phosphate + 2-Oxoglutarate <=> 3-(Imidazol-4-yl)-2-oxopropyl phosphate + L-Glutamate (R03243, EC 2.6.1.9). Catalysed by histidinol-phosphate aminotransferase: CDSE_0229, CDSE_0700.
Step 8: L-Histidinol phosphate <=> L-Histidinol. Reaction R03013. No gene is listed for this step.
Step 9: L-Histidinol <=> L-Histidinal. L-Histidinol + NAD+ <=> L-Histidinal + NADH + H+ (R03012, EC 1.1.1.23). Catalysed by histidinol dehydrogenase: CDSE_0230.
Step 10: L-Histidinal <=> L-Histidine. L-Histidinal + H2O + NAD+ <=> L-Histidine + NADH + H+ (R01163, EC 1.1.1.23). Catalysed by histidinol dehydrogenase: CDSE_0230.

Heme biosynthesis, plants and bacteria, glutamate => heme (module M00121, complete in this genome):
Step 1: L-Glutamate <=> L-Glutamyl-tRNA(Glu). tRNA(Glu) + L-Glutamate + ATP <=> L-Glutamyl-tRNA(Glu) + Diphosphate + AMP (R05578, EC 6.1.1.17). Catalysed by glutamyl-tRNA synthetase: CDSE_0039.
Step 2: L-Glutamyl-tRNA(Glu) <=> (S)-4-Amino-5-oxopentanoate. L-Glutamyl-tRNA(Glu) + NADPH + H+ <=> (S)-4-Amino-5-oxopentanoate + tRNA(Glu) + NADP+ (R04109, EC 1.2.1.70). Catalysed by glutamyl-tRNA reductase: CDSE_0283.
Step 3: (S)-4-Amino-5-oxopentanoate <=> 5-Aminolevulinate. 5-Aminolevulinate <=> (S)-4-Amino-5-oxopentanoate (R02272, EC 5.4.3.8). Catalysed by glutamate-1-semialdehyde 2,1-aminomutase: CDSE_0056.
Step 4: 5-Aminolevulinate <=> Porphobilinogen. 2 5-Aminolevulinate <=> Porphobilinogen + 2 H2O (R00036, EC 4.2.1.24). Catalysed by porphobilinogen synthase: CDSE_0152.
Step 5: Porphobilinogen <=> Hydroxymethylbilane. 4 Porphobilinogen + H2O <=> Hydroxymethylbilane + 4 Ammonia (R00084, EC 2.5.1.61). Catalysed by hydroxymethylbilane synthase: CDSE_0446.
Step 6: Hydroxymethylbilane <=> Uroporphyrinogen III. Hydroxymethylbilane <=> Uroporphyrinogen III + H2O (R03165, EC 4.2.1.75). Catalysed by uroporphyrinogen-III synthase: CDSE_0447.
Step 7: Uroporphyrinogen III <=> Coproporphyrinogen III. Uroporphyrinogen III <=> Coproporphyrinogen III + 4 CO2 (R03197, EC 4.1.1.37). Catalysed by uroporphyrinogen decarboxylase: CDSE_0269.
Step 8: Coproporphyrinogen III <=> Protoporphyrinogen IX. Coproporphyrinogen III + Oxygen <=> Protoporphyrinogen IX + 2 CO2 + 2 H2O (R03220, EC 1.3.3.3). Catalysed by coproporphyrinogen III oxidase: CDSE_0437.
Step 9: Protoporphyrinogen IX => Protoporphyrin. Protoporphyrinogen IX + 3 Acceptor <=> Protoporphyrin + 3 Reduced acceptor (R12605, EC 1.3.99.-). Catalysed by protoporphyrinogen IX oxidase: CDSE_0716.
Step 10: Protoporphyrin <=> Heme. Protoporphyrin + Fe2+ <=> Heme + 2 H+ (R00310, EC 4.98.1.1). Catalysed by protoporphyrin/coproporphyrin ferrochelatase: CDSE_0823.

Shikimate pathway, phosphoenolpyruvate + erythrose-4P => chorismate (module M00022, complete in this genome):
Step 1: Phosphoenolpyruvate + D-Erythrose 4-phosphate <=> 2-Dehydro-3-deoxy-D-arabino-heptonate 7-phosphate. Phosphoenolpyruvate + D-Erythrose 4-phosphate + H2O <=> 2-Dehydro-3-deoxy-D-arabino-heptonate 7-phosphate + Orthophosphate (R01826, EC 2.5.1.54). Catalysed by 3-deoxy-7-phosphoheptulonate synthase: CDSE_0620.
Step 2: 2-Dehydro-3-deoxy-D-arabino-heptonate 7-phosphate <=> 3-Dehydroquinate. 2-Dehydro-3-deoxy-D-arabino-heptonate 7-phosphate <=> 3-Dehydroquinate + Orthophosphate (R03083, EC 4.2.3.4). Catalysed by 3-dehydroquinate synthase: CDSE_0143.
Step 3: 3-Dehydroquinate <=> 3-Dehydroshikimate. 3-Dehydroquinate <=> 3-Dehydroshikimate + H2O (R03084, EC 4.2.1.10). Catalysed by 3-dehydroquinate dehydratase II: CDSE_0046.
Step 4: 3-Dehydroshikimate <=> Shikimate. Shikimate + NADP+ <=> 3-Dehydroshikimate + NADPH + H+ (R02413, EC 1.1.1.25). Catalysed by shikimate dehydrogenase: CDSE_0049.
Step 5: Shikimate <=> Shikimate 3-phosphate. ATP + Shikimate <=> ADP + Shikimate 3-phosphate (R02412, EC 2.7.1.71). Catalysed by shikimate kinase: CDSE_0145; shikimate kinase / 3-dehydroquinate synthase: CDSE_0143.
Step 6: Shikimate 3-phosphate <=> 5-O-(1-Carboxyvinyl)-3-phosphoshikimate. Phosphoenolpyruvate + Shikimate 3-phosphate <=> Orthophosphate + 5-O-(1-Carboxyvinyl)-3-phosphoshikimate (R03460, EC 2.5.1.19). Catalysed by 3-phosphoshikimate 1-carboxyvinyltransferase: CDSE_0698.
Step 7: 5-O-(1-Carboxyvinyl)-3-phosphoshikimate <=> Chorismate. 5-O-(1-Carboxyvinyl)-3-phosphoshikimate <=> Chorismate + Orthophosphate (R01714, EC 4.2.3.5). Catalysed by chorismate synthase: CDSE_0454.

Tryptophan biosynthesis, chorismate => tryptophan (module M00023, complete in this genome):
Step 1: Chorismate <=> Anthranilate. Chorismate + Ammonia <=> Anthranilate + Pyruvate + H2O (R00985, EC 4.1.3.27). Catalysed by anthranilate synthase component I: CDSE_0253; anthranilate synthase component II: CDSE_0252. Alternatively: Chorismate + L-Glutamine <=> Anthranilate + Pyruvate + L-Glutamate (R00986, EC 4.1.3.27). Catalysed by anthranilate synthase component I: CDSE_0253; anthranilate synthase component II: CDSE_0252.
Step 2: Anthranilate <=> N-(5-Phospho-D-ribosyl)anthranilate. N-(5-Phospho-D-ribosyl)anthranilate + Diphosphate <=> Anthranilate + 5-Phospho-alpha-D-ribose 1-diphosphate (R01073, EC 2.4.2.18). Catalysed by anthranilate phosphoribosyltransferase: CDSE_0251.
Step 3: N-(5-Phospho-D-ribosyl)anthranilate <=> 1-(2-Carboxyphenylamino)-1-deoxy-D-ribulose 5-phosphate (R03509, EC 5.3.1.24). Catalysed by phosphoribosylanthranilate isomerase: CDSE_0461.
Step 4: 1-(2-Carboxyphenylamino)-1-deoxy-D-ribulose 5-phosphate <=> Indoleglycerol phosphate. 1-(2-Carboxyphenylamino)-1-deoxy-D-ribulose 5-phosphate <=> Indoleglycerol phosphate + CO2 + H2O (R03508, EC 4.1.1.48). Catalysed by indole-3-glycerol phosphate synthase: CDSE_0250.
Step 5: Indoleglycerol phosphate <=> L-Tryptophan. L-Serine + Indoleglycerol phosphate <=> L-Tryptophan + D-Glyceraldehyde 3-phosphate + H2O (R02722, EC 4.2.1.20). Catalysed by tryptophan synthase alpha chain: CDSE_0755; tryptophan synthase beta chain: CDSE_0756.

Leucine biosynthesis, 2-oxoisovalerate => 2-oxoisocaproate (module M00432, complete in this genome):
Step 1: 3-Methyl-2-oxobutanoic acid + Acetyl-CoA <=> alpha-Isopropylmalate. alpha-Isopropylmalate + CoA <=> Acetyl-CoA + 3-Methyl-2-oxobutanoic acid + H2O (R01213, EC 2.3.3.13). Catalysed by 2-isopropylmalate synthase: CDSE_0215.
Step 2: alpha-Isopropylmalate <=> (2R,3S)-3-Isopropylmalate. alpha-Isopropylmalate <=> 2-Isopropylmaleate + H2O (R03968, EC 4.2.1.33). Catalysed by 3-isopropylmalate/(R)-2-methylmalate dehydratase large subunit: CDSE_0455; 3-isopropylmalate/(R)-2-methylmalate dehydratase small subunit: CDSE_0456. Then: (2R,3S)-3-Isopropylmalate <=> 2-Isopropylmaleate + H2O (R04001, EC 4.2.1.33). Catalysed by 3-isopropylmalate/(R)-2-methylmalate dehydratase large subunit: CDSE_0455; 3-isopropylmalate/(R)-2-methylmalate dehydratase small subunit: CDSE_0456.
Step 3: (2R,3S)-3-Isopropylmalate => 4-Methyl-2-oxopentanoate. (2R,3S)-3-Isopropylmalate + NAD+ <=> (2S)-2-Isopropyl-3-oxosuccinate + NADH + H+ (R04426, EC 1.1.1.85). Catalysed by 3-isopropylmalate dehydrogenase: CDSE_0457. Then: 4-Methyl-2-oxopentanoate + CO2 <=> (2S)-2-Isopropyl-3-oxosuccinate (R01652). Non-enzymatic.

Phenylalanine biosynthesis, chorismate => phenylpyruvate => phenylalanine (module M00024, complete in this genome):
Step 1: Chorismate <=> Prephenate (R01715, EC 5.4.99.5). Catalysed by chorismate mutase / prephenate dehydratase: CDSE_0701.
Step 2: Prephenate <=> Phenylpyruvate. Prephenate <=> Phenylpyruvate + H2O + CO2 (R01373, EC 4.2.1.51). Catalysed by chorismate mutase / prephenate dehydratase: CDSE_0701.
Step 3: Phenylpyruvate <=> L-Phenylalanine. L-Phenylalanine + 2-Oxoglutarate <=> Phenylpyruvate + L-Glutamate (R00694, EC 2.6.1.57, 2.6.1.9). Catalysed by histidinol-phosphate aminotransferase: CDSE_0229, CDSE_0700; aromatic-amino-acid transaminase: CDSE_0486.

Valine/isoleucine biosynthesis, pyruvate => valine / 2-oxobutanoate => isoleucine (module M00019, partly present):
Step 1: Pyruvate <=> (S)-2-Acetolactate. (S)-2-Acetolactate + CO2 <=> 2 Pyruvate (R00226, EC 2.2.1.6). Catalysed by acetolactate synthase I/II/III large subunit: CDSE_0805; acetolactate synthase I/III small subunit: CDSE_0804.
Step 2: (S)-2-Acetolactate <=> 3-Hydroxy-3-methyl-2-oxobutanoic acid (R05071, EC 1.1.1.86). Catalysed by ketol-acid reductoisomerase: CDSE_0803.
Step 3: 3-Hydroxy-3-methyl-2-oxobutanoic acid <=> (R)-2,3-Dihydroxy-3-methylbutanoate. (R)-2,3-Dihydroxy-3-methylbutanoate + NADP+ <=> 3-Hydroxy-3-methyl-2-oxobutanoic acid + NADPH + H+ (R04440, EC 1.1.1.86). Catalysed by ketol-acid reductoisomerase: CDSE_0803.
- Alternative to steps 2-3: (S)-2-Acetolactate => (R)-2,3-Dihydroxy-3-methylbutanoate. (R)-2,3-Dihydroxy-3-methylbutanoate + NADP+ <=> (S)-2-Acetolactate + NADPH + H+ (R04439, EC 1.1.1.86). Catalysed by ketol-acid reductoisomerase: CDSE_0803.
Step 4: (R)-2,3-Dihydroxy-3-methylbutanoate <=> 3-Methyl-2-oxobutanoic acid. (R)-2,3-Dihydroxy-3-methylbutanoate <=> 3-Methyl-2-oxobutanoic acid + H2O (R04441, EC 4.2.1.9). Catalysed by dihydroxy-acid dehydratase: CDSE_0291.
Step 5: 3-Methyl-2-oxobutanoic acid <=> L-Valine. Reaction R01214. No gene is listed for this step.
Step 6: New starting compound: 2-Oxobutanoate <=> (S)-2-Aceto-2-hydroxybutanoate. Pyruvate + 2-Oxobutanoate <=> (S)-2-Aceto-2-hydroxybutanoate + CO2 (R08648, EC 2.2.1.6). Catalysed by acetolactate synthase I/II/III large subunit: CDSE_0805; acetolactate synthase I/III small subunit: CDSE_0804.
Step 7: (S)-2-Aceto-2-hydroxybutanoate <=> (R)-3-Hydroxy-3-methyl-2-oxopentanoate (R05069, EC 1.1.1.86). Catalysed by ketol-acid reductoisomerase: CDSE_0803.
Step 8: (R)-3-Hydroxy-3-methyl-2-oxopentanoate <=> (R)-2,3-Dihydroxy-3-methylpentanoate. (R)-2,3-Dihydroxy-3-methylpentanoate + NADP+ <=> (R)-3-Hydroxy-3-methyl-2-oxopentanoate + NADPH + H+ (R05068, EC 1.1.1.86). Catalysed by ketol-acid reductoisomerase: CDSE_0803.
Step 9: (R)-2,3-Dihydroxy-3-methylpentanoate <=> (S)-3-Methyl-2-oxopentanoic acid. (R)-2,3-Dihydroxy-3-methylpentanoate <=> (S)-3-Methyl-2-oxopentanoic acid + H2O (R05070, EC 4.2.1.9). Catalysed by dihydroxy-acid dehydratase: CDSE_0291.
Step 10: (S)-3-Methyl-2-oxopentanoic acid <=> L-Isoleucine. Reaction R02199. No gene is listed for this step.

Riboflavin biosynthesis, plants and bacteria, GTP => riboflavin/FMN/FAD (module M00125, partly present):
Step 1: GTP <=> 2,5-Diamino-6-(5-phospho-D-ribosylamino)pyrimidin-4(3H)-one. GTP + 4 H2O <=> Formate + 2,5-Diamino-6-(5-phospho-D-ribosylamino)pyrimidin-4(3H)-one + 2 Orthophosphate (R00425, EC 3.5.4.25). Catalysed by 3,4-dihydroxy 2-butanone 4-phosphate synthase / GTP cyclohydrolase II: CDSE_0515.
Step 2: 2,5-Diamino-6-(5-phospho-D-ribosylamino)pyrimidin-4(3H)-one <=> 5-Amino-6-(5'-phosphoribosylamino)uracil. 2,5-Diamino-6-(5-phospho-D-ribosylamino)pyrimidin-4(3H)-one + H2O <=> 5-Amino-6-(5'-phosphoribosylamino)uracil + Ammonia (R03459, EC 3.5.4.26). Catalysed by diaminohydroxyphosphoribosylaminopyrimidine deaminase / 5-amino-6-(5-phosphoribosylamino)uracil reductase: CDSE_0026.
Step 3: 5-Amino-6-(5'-phosphoribosylamino)uracil <=> 5-Amino-6-(5'-phospho-D-ribitylamino)uracil. 5-Amino-6-(5'-phospho-D-ribitylamino)uracil + NADP+ <=> 5-Amino-6-(5'-phosphoribosylamino)uracil + NADPH + H+ (R03458, EC 1.1.1.193). Catalysed by diaminohydroxyphosphoribosylaminopyrimidine deaminase / 5-amino-6-(5-phosphoribosylamino)uracil reductase: CDSE_0026.
Step 4: 5-Amino-6-(5'-phospho-D-ribitylamino)uracil <=> 5-Amino-6-(1-D-ribitylamino)uracil. Reaction R07280. No gene is listed for this step.
Step 5: New starting compound: D-Ribulose 5-phosphate <=> L-3,4-Dihydroxybutan-2-one 4-phosphate. D-Ribulose 5-phosphate <=> L-3,4-Dihydroxybutan-2-one 4-phosphate + Formate (R07281, EC 4.1.99.12). Catalysed by 3,4-dihydroxy 2-butanone 4-phosphate synthase / GTP cyclohydrolase II: CDSE_0515.
Step 6: 5-Amino-6-(1-D-ribitylamino)uracil + L-3,4-Dihydroxybutan-2-one 4-phosphate <=> 6,7-Dimethyl-8-(D-ribityl)lumazine. 5-Amino-6-(1-D-ribitylamino)uracil + L-3,4-Dihydroxybutan-2-one 4-phosphate <=> 6,7-Dimethyl-8-(D-ribityl)lumazine + 2 H2O + Orthophosphate (R04457, EC 2.5.1.78). Catalysed by 6,7-dimethyl-8-ribityllumazine synthase: CDSE_0516.
Step 7: 6,7-Dimethyl-8-(D-ribityl)lumazine <=> Riboflavin. 2 6,7-Dimethyl-8-(D-ribityl)lumazine <=> Riboflavin + 5-Amino-6-(1-D-ribitylamino)uracil (R00066, EC 2.5.1.9). Catalysed by riboflavin synthase: CDSE_0024.
Step 8: Riboflavin <=> FMN. ATP + Riboflavin <=> ADP + FMN (R00549, EC 2.7.1.26). Catalysed by riboflavin kinase / FMN adenylyltransferase: CDSE_0471.
Step 9: FMN <=> FAD. ATP + FMN <=> Diphosphate + FAD (R00161, EC 2.7.7.2). Catalysed by riboflavin kinase / FMN adenylyltransferase: CDSE_0471.

Lysine biosynthesis, DAP aminotransferase pathway, aspartate => lysine (module M00527, partly present):
Step 1: L-Aspartate <=> 4-Phospho-L-aspartate. ATP + L-Aspartate <=> ADP + 4-Phospho-L-aspartate (R00480, EC 2.7.2.4). Catalysed by aspartate kinase: CDSE_0397.
Step 2: 4-Phospho-L-aspartate <=> L-Aspartate 4-semialdehyde. L-Aspartate 4-semialdehyde + Orthophosphate + NADP+ <=> 4-Phospho-L-aspartate + NADPH + H+ (R02291, EC 1.2.1.11). Catalysed by aspartate-semialdehyde dehydrogenase: CDSE_0458.
Step 3: L-Aspartate 4-semialdehyde <=> (2S,4S)-4-Hydroxy-2,3,4,5-tetrahydrodipicolinate. L-Aspartate 4-semialdehyde + Pyruvate <=> (2S,4S)-4-Hydroxy-2,3,4,5-tetrahydrodipicolinate + H2O (R10147, EC 4.3.3.7). Catalysed by 4-hydroxy-tetrahydrodipicolinate synthase: CDSE_0379.
Step 4: (2S,4S)-4-Hydroxy-2,3,4,5-tetrahydrodipicolinate <=> 2,3,4,5-Tetrahydrodipicolinate. 2,3,4,5-Tetrahydrodipicolinate + NAD+ + H2O <=> (2S,4S)-4-Hydroxy-2,3,4,5-tetrahydrodipicolinate + NADH + H+ (R04198, EC 1.17.1.8). Catalysed by 4-hydroxy-tetrahydrodipicolinate reductase: CDSE_0829. Alternatively: 2,3,4,5-Tetrahydrodipicolinate + NADP+ + H2O <=> (2S,4S)-4-Hydroxy-2,3,4,5-tetrahydrodipicolinate + NADPH + H+ (R04199, EC 1.17.1.8). Catalysed by 4-hydroxy-tetrahydrodipicolinate reductase: CDSE_0829.
Step 5: 2,3,4,5-Tetrahydrodipicolinate <=> LL-2,6-Diaminoheptanedioate. Reaction R07613. No gene is listed for this step.
Step 6: LL-2,6-Diaminoheptanedioate <=> meso-2,6-Diaminoheptanedioate (R02735, EC 5.1.1.7). Catalysed by diaminopimelate epimerase: CDSE_0120.
Step 7: meso-2,6-Diaminoheptanedioate <=> L-Lysine. meso-2,6-Diaminoheptanedioate <=> L-Lysine + CO2 (R00451, EC 4.1.1.20). Catalysed by diaminopimelate decarboxylase: CDSE_0149.

Threonine biosynthesis, aspartate => homoserine => threonine (module M00018, partly present):
Step 1: L-Aspartate <=> 4-Phospho-L-aspartate. Reaction R00480 (CDSE_0397), as in step 1 of module M00527.
Step 2: 4-Phospho-L-aspartate <=> L-Aspartate 4-semialdehyde. Reaction R02291 (CDSE_0458), as in step 2 of module M00527.
Step 3: L-Aspartate 4-semialdehyde <=> L-Homoserine. L-Homoserine + NAD+ <=> L-Aspartate 4-semialdehyde + NADH + H+ (R01773, EC 1.1.1.3). Catalysed by homoserine dehydrogenase: CDSE_0625. Alternatively: L-Homoserine + NADP+ <=> L-Aspartate 4-semialdehyde + NADPH + H+ (R01775, EC 1.1.1.3). Catalysed by homoserine dehydrogenase: CDSE_0625.
Step 4: L-Homoserine <=> O-Phospho-L-homoserine. Reaction R01771. No gene is listed for this step.
Step 5: O-Phospho-L-homoserine <=> L-Threonine. Reaction R01466. No gene is listed for this step.

dTDP-L-Rha biosynthesis, Glc-1P => dTDP-L-Rha (module M00793, partly present):
Step 1: D-Glucose 1-phosphate <=> dTDP-glucose. Reaction R02328. No gene is listed for this step.
Step 2: dTDP-glucose <=> dTDP-4-oxo-6-deoxy-D-glucose. dTDP-glucose <=> dTDP-4-oxo-6-deoxy-D-glucose + H2O (R06513, EC 4.2.1.46). Catalysed by dTDP-glucose 4,6-dehydratase: CDSE_0378.
Step 3: dTDP-4-oxo-6-deoxy-D-glucose <=> dTDP-4-dehydro-beta-L-rhamnose (R06514, EC 5.1.3.13). Catalysed by dTDP-4-dehydrorhamnose 3,5-epimerase: CDSE_0376.
Step 4: dTDP-4-dehydro-beta-L-rhamnose <=> dTDP-L-rhamnose. dTDP-L-rhamnose + NADP+ <=> dTDP-4-dehydro-beta-L-rhamnose + NADPH + H+ (R02777, EC 1.1.1.133). Catalysed by dTDP-4-dehydrorhamnose reductase: CDSE_0377.

Further reactions:
- Geranylgeranyl diphosphate <=> Prephytoene diphosphate. 2 Geranylgeranyl diphosphate <=> Diphosphate + Prephytoene diphosphate (R02065, EC 2.5.1.32). Catalysed by 15-cis-phytoene synthase: CDSE_0422.
- Prephytoene diphosphate <=> 15-cis-Phytoene. Prephytoene diphosphate <=> Diphosphate + 15-cis-Phytoene (R04218, EC 2.5.1.32). Catalysed by 15-cis-phytoene synthase: CDSE_0422.
- 2-Phosphoglycolate <=> Glycolate. 2-Phosphoglycolate + H2O <=> Glycolate + Orthophosphate (R01334, EC 3.1.3.18). Catalysed by phosphoglycolate phosphatase: CDSE_0254.
- Glyoxylate + L-Glutamate <=> 2-Oxoglutarate + Glycine. Glycine + 2-Oxoglutarate <=> Glyoxylate + L-Glutamate (R00372, EC 2.6.1.-). Catalysed by 2-aminoadipate transaminase: CDSE_0137.
- Glycine <=> L-Serine. 5,10-Methylenetetrahydrofolate + Glycine + H2O <=> Tetrahydrofolate + L-Serine (R00945, EC 2.1.2.1). Catalysed by glycine hydroxymethyltransferase: CDSE_0028.
- Glycine <=> Ammonia. Glycine + Tetrahydrofolate + NAD+ <=> 5,10-Methylenetetrahydrofolate + Ammonia + CO2 + NADH + H+ (R01221, EC 1.4.1.27). Catalysed by dihydrolipoyl dehydrogenase: CDSE_0549, CDSE_0710.
- D-Mannose 6-phosphate <=> D-Mannose 1-phosphate (R01818, EC 5.4.2.8). Catalysed by phosphomannomutase / phosphoglucomutase: CDSE_0307.
- D-Glyceraldehyde 3-phosphate + Pyruvate <=> 1-Deoxy-D-xylulose 5-phosphate. Pyruvate + D-Glyceraldehyde 3-phosphate <=> 1-Deoxy-D-xylulose 5-phosphate + CO2 (R05636, EC 2.2.1.7). Catalysed by 1-deoxy-D-xylulose-5-phosphate synthase: CDSE_0637.
